diethylphosphate degradation in an organism or community that the file does not name
Subsystem of filtered-Reactions.tbl (DriesClose/Validation-PaRMMoSaHN), a genome-scale metabolic model of an organism or community that the file does not name. It holds 5 reactions.

1. Glycerone phosphate phosphohydrolase (alkaline optimum) (rxn00743_c0), EC 3.1.3.1
   H2O + Glycerone-phosphate → Phosphate + Glycerone  (cytosol)
   KEGG R01010; MetaNetX MNXR95764

2. thiamin monophosphate phosphohydrolase (rxn01539_c0), EC 3.1.3.1
   H2O + Thiamine phosphate → Phosphate + Thiamin  (cytosol)
   KEGG R02135; MetaNetX MNXR104823

3. 4-Nitrophenyl phosphate phosphohydrolase (rxn02166_c0), EC 3.1.3.1
   H2O + 4-Nitrophenyl phosphate → Phosphate + PNP  (cytosol)
   KEGG R03024; MetaNetX MNXR107896

4. 2-Amino-4-hydroxy-6-(erythro-1,2,3-trihydroxypropyl) dihydropteridine triphosphate phosphohydrolase (alkaline optimum) (rxn03167_c0), EC 3.1.3.1
   3 H2O + 7,8-Dihydroneopterin 3'-triphosphate → 3 Phosphate + 2 H+ + Dihydroneopterin  (cytosol)
   MetaNetX MNXR95665

5. alkaline phosphatase (rxn25123_c0), EC 3.1.3.1
   H2O + ethylphosphate → Phosphate + Ethanol  (cytosol)